A KEGG organism pathway
Organism: Streptococcus thermophilus JIM 8232 (Prokaryotes > Bacteria > Bacilli > Streptococcus)
Derived from the reference map by orthology, which does not show that the pathway is active here.
Only part of this genome's gene assignments is listed here.

Genes:
- ligA (STH8232_1782): DNA ligase [K01972; EC 6.5.1.2]
- cppA (STH8232_2308): c3-degrading proteinase [K02314; EC 5.6.2.3]
- STH8232_1712: hypothetical protein [K02316; EC 2.7.7.101]
- polA (STH8232_2030): DNA-directed DNA polymerase I [K02335; EC 2.7.7.7]
- dnaE (STH8232_1403): DNA polymeraDNA polymerase III alphase III alpha subunit [K02337; EC 2.7.7.7]
- dnaN (STH8232_0002): beta subunit of DNA polymerase III [K02338; EC 2.7.7.7]
- STH8232_0912: DNA polymerase III delta subunit [K02340; EC 2.7.7.7]
- dnaH (STH8232_0602): DNA polymerase III delta prime subunit [K02341; EC 2.7.7.7]
- dnaQ (STH8232_1844): DNA polymerase III epsilon subunit [K02342; EC 2.7.7.7]
- folC2 (STH8232_1372): folylpolyglutamate synthase / dihydrofolate synthase [K02343; EC 2.7.7.7]
- ssbB (STH8232_2018): single strand binding protein [K03111]
- ssbA (STH8232_2127): single strand binding protein [K03111]
- rnhA (STH8232_1097): ribonuclease HII [K03470; EC 3.1.26.4]
- rnhC (STH8232_2034): ribonuclease HIII (RNase HIII) [K03471; EC 3.1.26.4]
- polC (STH8232_0104): DNA polymerase III alpha subunit [K03763; EC 2.7.7.7]

This pathway is DNA replication - Streptococcus thermophilus JIM 8232.
KEGG pathway stu03030
Class: Genetic Information Processing > Replication and repair

A complex network of interacting proteins and enzymes is required for DNA replication. Generally, DNA replication follows a multistep enzymatic pathway. At the DNA replication fork, a DNA helicase (DnaB or MCM complex) precedes the DNA synthetic machinery and unwinds the duplex parental DNA in cooperation with the SSB or RPA. On the leading strand, replication occurs continuously in a 5 to 3 direction, whereas on the lagging strand, DNA replication occurs discontinuously by synthesis and joining of short Okazaki fragments. In prokaryotes, the leading strand replication apparatus consists of a DNA polymerase (pol III core), a sliding clamp (beta), and a clamp loader (gamma delta complex). The DNA primase (DnaG) is needed to form RNA primers. Normally, during replication of the lagging-strand DNA template, an RNA primer is removed either by an RNase H or by the 5 to 3 exonuclease activity of DNA pol I, and the DNA ligase joins the Okazaki fragments. In eukaryotes, three DNA polymerases (alpha, delta, and epsilon) have been identified. DNA primase forms a permanent complex with DNA polymerase alpha. PCNA and RFC function as a clamp and a clamp loader. FEN 1 and RNase H1 remove the RNA from the Okazaki fragments and DNA ligase I joins the DNA.
